One subsystem of Path2Models BMID000000141946, a genome-scale metabolic model of Spirochaeta caldaria (strain ATCC 51460 / DSM 7334 / H1): 1 reaction.
The model assigns no subsystems; reactions are grouped by the KEGG pathway of their KEGG reaction, so a group may be only a fragment of its pathway. Arrows are two-way because the pipeline did not curate directions.

1. 2-trans,6-trans-farnesol:NADP+ 1-oxidoreductase, EC 1.1.1.216
   H(+) + (2E,6E)-farnesal + NADPH ⇌ (2E,6E)-farnesol + NADP(+)  (intracellular)

Subsystem: Insect hormone biosynthesis